biotin biosynthesis I in Roseburia inulinivorans
Subsystem of 360807.0 (lanl/friendlyNets), a genome-scale metabolic model of Roseburia inulinivorans. It holds 10 reactions and 6 genes.
The model file names no subsystems; reactions are grouped by the subsystem or pathway that their identifiers have in BiGG, VMH, KEGG or MetaCyc, so a group may be only a fragment of its pathway.

1. biotin synthase, EC 2.8.1.6
   Dethiobiotin + 2 S-Adenosyl-L-methionine + L-Cysteine -> L-Alanine + 2 L-Methionine + BIOT + 2 5'-Deoxyadenosine  (cytosol)
   Genes: WP_118579024.1

2. rxn41452_c0, EC 2.1.1.197
   S-Adenosyl-L-methionine + Malonyl-acyl-carrierprotein- -> S-Adenosyl-homocysteine + Malonyl-acp-methyl-ester  (cytosol)

3. 3-oxo-glutaryl-[acp] methyl ester synthase
   Malonyl-acp-methyl-ester + Malonyl-acyl-carrierprotein- <-> CO2 + ACP + 3-Ketoglutaryl-ACP-methyl-ester  (cytosol)
   Genes: WP_007883473.1

4. 3-oxo-glutaryl-[acp] methyl ester reductase, EC 1.1.1.100
   3-Ketoglutaryl-ACP-methyl-ester + NADPH + H+ <-> 3-Hydroxyglutaryl-ACP-methyl-ester + NADP  (cytosol)
   Genes: WP_118580061.1

5. RXN-11477, EC 4.2.1.59
   3-Hydroxyglutaryl-ACP-methyl-ester -> Enoylglutaryl-ACP-methyl-esters + H2O  (cytosol)
   Genes: WP_021922249.1

6. RXN-11478, EC 1.3.1.10
   NADPH + H+ + Enoylglutaryl-ACP-methyl-esters -> Glutaryl-ACP-methyl-esters + NADP  (cytosol)

7. RXN-11479, EC 2.3.1.41
   Malonyl-acyl-carrierprotein- + Glutaryl-ACP-methyl-esters -> CO2 + ACP + 3-Ketopimeloyl-ACP-methyl-esters  (cytosol)

8. 3-oxo-pimeloyl-[acp] methyl ester reductase, EC 1.1.1.100
   3-Ketopimeloyl-ACP-methyl-esters + NADPH + H+ <-> NADP + 3-hydroxypimeloyl-ACP-methyl-esters  (cytosol)
   Genes: WP_055039015.1 or WP_243086178.1 or WP_118580061.1

9. RXN-11481, EC 4.2.1.59
   3-hydroxypimeloyl-ACP-methyl-esters -> Enoylpimeloyl-ACP-methyl-esters + H2O  (cytosol)
   Genes: WP_021922249.1

10. RXN-11482, EC 1.3.1.10
   NADPH + H+ + Enoylpimeloyl-ACP-methyl-esters -> NADP + O-[S-(6-methoxycarbonylhexanoyl)pantetheine-4'-phosphoryl]-L-serine(1-) residue  (cytosol)

Genes: WP_118580061.1, WP_021922249.1, WP_007883473.1, WP_055039015.1, WP_243086178.1, WP_118579024.1